D-Glutamine and D-glutamate metabolism in Sulfurimonas autotrophica DSM 16294
Subsystem of KBase model GCF_000147355.1, a genome-scale metabolic model of Sulfurimonas autotrophica DSM 16294. It holds 3 reactions and 3 genes.
The model file names no subsystems; reactions are grouped by the subsystem or pathway that their identifiers have in BiGG, VMH, KEGG or MetaCyc, so a group may be only a fragment of its pathway.

1. UDP-N-acetylmuramate:L-alanine ligase (ADP-forming), EC 6.3.2.8
   ATP + L-Alanine + UDP-MurNAc → ADP + Phosphate + H+ + UDP-N-acetylmuramoyl-L-alanine  (cytosol)
   Genes: SAUT_RS07330

2. UDP-N-acetylmuramoyl-L-alanine:D-glutamate ligase(ADP-forming), EC 6.3.2.9
   ATP + D-Glutamate + UDP-N-acetylmuramoyl-L-alanine → ADP + Phosphate + H+ + UDP-N-acetylmuramoyl-L-alanyl-D-glutamate  (cytosol)
   Genes: SAUT_RS03055 and SAUT_RS03060

3. glutamate racemase, EC 5.1.1.3
   L-Glutamate → D-Glutamate  (cytosol)

Genes: SAUT_RS07330, SAUT_RS03055, SAUT_RS03060